Citrate cycle (TCA cycle) in Eggerthella lenta
Subsystem of 84112.3 (emmamglass/Bacterial_Pathogens_GENRE_Database), a genome-scale metabolic model of Eggerthella lenta. It holds 9 reactions and 55 genes.
The model file names no subsystems; reactions are grouped by the subsystem or pathway that their identifiers have in BiGG, VMH, KEGG or MetaCyc, so a group may be only a fragment of its pathway.
Identifiers like eyy:EGYY_08670 are KEGG genes, often of other species, which seem to stand in for this genome's matching genes.

reaction | equation | compartment | EC | gene rule | PMID
Complex_II | Succinate + Q <=> Fumarate + QH2 | cytosol | 1.3.5.1 | eyy:EGYY_08670 or ele:Elen_2698 or aeq:AEQU_0199 or ele:Elen_0125 or ddt:AAY81_03375 or acel:acsn021_35790 or ele:Elen_0208 or ele:Elen_0172 or abae:CL176_00560 or ele:Elen_0486 or ele:Elen_0288 or cbac:JI75_08620 or aamb:D1866_05770 or aeq:AEQU_0279 or cbac:JI75_04550 or gtl:EP073_10910 or ele:Elen_0071 or caba:SBC2_75270 or spl:Spea_0340 or eyy:EGYY_07400 or tped:TPE_2237 or ele:Elen_0988 or amt:Amet_3863 or ele:Elen_0253 or tjr:TherJR_0234 or ele:Elen_1395 or eyy:EGYY_08100 or eyy:EGYY_02970 or ele:Elen_0166 or ele:Elen_0629 or shi:Shel_03140 or ele:Elen_2817 or ele:Elen_0124 or shew:CKQ84_21575 or ccu:Ccur_01750 or eyy:EGYY_08830 or gpa:GPA_16210 or ele:Elen_0086 or eyy:EGYY_24610 or pxv:FXF36_03685 or ele:Elen_2826 or ele:Elen_2354 or ele:Elen_2796 or ddt:AAY81_06735 or eyy:EGYY_03360 or ele:Elen_3021 or ele:Elen_0183 or dap:Dacet_2168 | -
Fumarate Hydratase | L-Malate <=> H2O + Fumarate | cytosol | 4.2.1.2 | ele:Elen_1143 or ele:Elen_1144 | -
Malate Dehydrogenase (Nad) | NAD + L-Malate <=> NADH + Oxaloacetate + H+ | cytosol | 1.1.1.299, 1.1.1.37 | ele:Elen_1140 | -
Citrate Synthase | H2O + Acetyl-CoA + Oxaloacetate => CoA + H+ + Citrate | cytosol | 2.3.3.1, 2.3.3.16, 2.3.3.3 | ele:Elen_0085 | -
Aconitate Hydratase | Citrate <=> H2O + cis-Aconitate | cytosol | 4.2.1.3, 4.2.1.4 | ele:Elen_2333 | -
Aconitate Hydratase, Cytoplasmic, Putative / Citrate Hydro-Lyase/Aconitase, Putative | cis-Aconitate + H2O <=> Isocitrate | cytosol | 4.2.1.3 | ele:Elen_2333 | -
Isocitrate dehydrogenase (NAD+) | NAD + Isocitrate => NADH + CO2 + 2-Oxoglutarate | cytosol | 1.1.1.286, 1.1.1.41 | ele:Elen_2334 | -
Isocitrate:Nadp+ Oxidoreductase | NADP + Isocitrate <=> NADPH + H+ + Oxalosuccinate | cytosol | 1.1.1.42 | ele:Elen_1459 | -
IDH (ambiguous) | Oxalosuccinate + H+ => CO2 + 2-Oxoglutarate | cytosol | 1.1.1.42, 4.1.1.- | ele:Elen_1459 | -